mutant_rpe (IdunBurgos/SteadierCom-Case-Studies): Transport, Inner Membrane (part 1 of 2)
Organism: an organism or community that the file does not name
366 reactions and 299 genes.
The model file names no subsystems; reactions are grouped by the subsystem or pathway that their identifiers have in BiGG, VMH, KEGG or MetaCyc, so a group may be only a fragment of its pathway.

1. Sucrose transport via PEP:Pyr  (periplasm) (SUCptspp)
   Phosphoenolpyruvate [cytosol] + Sucrose [periplasm] => Pyruvate [cytosol] + Sucrose 6-phosphate [cytosol]
   Genes: crr and ptsH and ptsI and murP

2. Pyruvate reversible transport via proton symport (periplasm) (PYRt2rpp)
   H+ [periplasm] + Pyruvate [periplasm] <=> H+ [cytosol] + Pyruvate [cytosol]

3. Taurine transport via ABC system (periplasm) (TAURabcpp), EC 3.6.3.36
   ATP [cytosol] + H2O [cytosol] + Taurine [periplasm] => ADP [cytosol] + H+ [cytosol] + Phosphate [cytosol] + Taurine [cytosol]
   Genes: tauA and tauC and tauB

4. Thymidine transport in via proton symport (periplasm) (THMDt2pp_copy1)
   H+ [periplasm] + Thymidine [periplasm] => H+ [cytosol] + Thymidine [cytosol]
   Genes: nupG or nupC

5. Thymidine transport in via proton symport (periplasm) (THMDt2pp_copy2)
   H+ [periplasm] + Thymidine [periplasm] <=> H+ [cytosol] + Thymidine [cytosol]
   Genes: xapB

6. NMN transport via NMN glycohydrolase (periplasm) (NMNt7pp), EC 3.2.2.14
   H2O [cytosol] + NMN [periplasm] => H+ [cytosol] + Nicotinamide [cytosol] + Alpha-D-Ribose 5-phosphate [cytosol]

7. 2-oxoglutarate reversible transport via symport (periplasm) (AKGt2rpp)
   2-Oxoglutarate [periplasm] + H+ [periplasm] <=> 2-Oxoglutarate [cytosol] + H+ [cytosol]
   Genes: kgtP

8. D-xylose transport in via proton symport (periplasm) (XYLt2pp)
   H+ [periplasm] + D-Xylose [periplasm] => H+ [cytosol] + D-Xylose [cytosol]
   Genes: xylE

9. Thiamine transport via ABC system (periplasm) (THMabcpp)
   ATP [cytosol] + H2O [cytosol] + Thiamin [periplasm] => ADP [cytosol] + H+ [cytosol] + Phosphate [cytosol] + Thiamin [cytosol]
   Genes: thiQ and thiB and thiP

10. Trehalose transport via PEP:Pyr PTS (periplasm) (TREptspp), EC 2.7.1.69
   Phosphoenolpyruvate [cytosol] + Trehalose [periplasm] => Pyruvate [cytosol] + Alpha,alpha'-Trehalose 6-phosphate [cytosol]
   Genes: crr and treB and ptsI and ptsH

11. Xanthine reversible transport (periplasm) (XANtpp)
   Xanthine [periplasm] <=> Xanthine [cytosol]

12. Uridine transport in via proton symport (periplasm) (URIt2pp_copy1)
   H+ [periplasm] + Uridine [periplasm] => H+ [cytosol] + Uridine [cytosol]
   Genes: nupG or nupC

13. Uridine transport in via proton symport (periplasm) (URIt2pp_copy2)
   H+ [periplasm] + Uridine [periplasm] <=> H+ [cytosol] + Uridine [cytosol]
   Genes: xapB

14. Xanthosine transport via proton symport (periplasm) (XTSNt2rpp)
   H+ [periplasm] + Xanthosine [periplasm] <=> H+ [cytosol] + Xanthosine [cytosol]
   Genes: xapB

15. D-xylose transport via ABC system (periplasm) (XYLabcpp)
   ATP [cytosol] + H2O [cytosol] + D-Xylose [periplasm] => ADP [cytosol] + H+ [cytosol] + Phosphate [cytosol] + D-Xylose [cytosol]
   Genes: xylH and xylF and xylG

16. L-xylulose transport in via proton symport (periplasm) (XYLUt2pp)
   H+ [periplasm] + L-Xylulose [periplasm] => H+ [cytosol] + L-Xylulose [cytosol]
   Genes: yiaM and yiaN and yiaO

17. Cob(1)alamin transport via ABC system (periplasm) (CBL1abcpp), EC 3.6.3.33
   ATP [cytosol] + Cob(I)alamin [periplasm] + H2O [cytosol] => ADP [cytosol] + Cob(I)alamin [cytosol] + H+ [cytosol] + Phosphate [cytosol]
   Genes: btuD and btuF and btuC

18. Acetoacetate transport via proton symport  (periplasm) (ACACt2pp)
   Acetoacetate [periplasm] + H+ [periplasm] <=> Acetoacetate [cytosol] + H+ [cytosol]
   Genes: atoE

19. N-Acetyl-D-glucosamine transport via PEP:Pyr PTS  (periplasm) (ACGAptspp)
   N-Acetyl-D-glucosamine [periplasm] + Phosphoenolpyruvate [cytosol] => N-Acetyl-D-glucosamine 6-phosphate [cytosol] + Pyruvate [cytosol]
   Genes: (ptsI and crr and ptsH and ptsG) or (ptsH and ptsI and nagE)

20. N-acetyl-D-mannosamine transport via PTS  (periplasm) (ACMANAptspp)
   N-Acetyl-D-mannosamine [periplasm] + Phosphoenolpyruvate [cytosol] => N-Acetyl-D-mannosamine 6-phosphate [cytosol] + Pyruvate [cytosol]
   Genes: ptsH and manY and ptsI and manX and manZ

21. N-acetylneuraminate proton symport (periplasm) (ACNAMt2pp)
   N-Acetylneuraminate [periplasm] + H+ [periplasm] => N-Acetylneuraminate [cytosol] + H+ [cytosol]
   Genes: nanT

22. M-diaminopimelic acid ABC transport (periplasm) (DAPabcpp)
   Meso-2,6-Diaminoheptanedioate [periplasm] + ATP [cytosol] + H2O [cytosol] => Meso-2,6-Diaminoheptanedioate [cytosol] + ADP [cytosol] + H+ [cytosol] + Phosphate [cytosol]

23. Na+/Acetate symport (periplasm) (ACt4pp)
   Acetate [periplasm] + Sodium [periplasm] => Acetate [cytosol] + Sodium [cytosol]
   Genes: actP

24. Acetate reversible transport via proton symport (periplasm) (ACt2rpp)
   Acetate [periplasm] + H+ [periplasm] <=> Acetate [cytosol] + H+ [cytosol]
   Genes: satP

25. Adenine transport via proton symport (reversible) (periplasm) (ADEt2rpp)
   Adenine [periplasm] + H+ [periplasm] <=> Adenine [cytosol] + H+ [cytosol]
   Genes: xanP or adeP or adeQ

26. CO2 transporter via diffusion (periplasm) (CO2tpp)
   CO2 [periplasm] <=> CO2 [cytosol]
   Genes: none (spontaneous)

27. Dihydroxyacetone transport via facilitated diffusion (periplasm) (DHAtpp)
   Dihydroxyacetone [periplasm] <=> Dihydroxyacetone [cytosol]

28. Adenosine transport in via proton symport (periplasm) (ADNt2pp_copy1)
   Adenosine [periplasm] + H+ [periplasm] => Adenosine [cytosol] + H+ [cytosol]
   Genes: nupG or nupC

29. Adenosine transport in via proton symport (periplasm) (ADNt2pp_copy2)
   Adenosine [periplasm] + H+ [periplasm] <=> Adenosine [cytosol] + H+ [cytosol]
   Genes: xapB

30. D-allose transport via ABC system (periplasm) (ALLabcpp)
   D-Allose [periplasm] + ATP [cytosol] + H2O [cytosol] => ADP [cytosol] + D-Allose [cytosol] + H+ [cytosol] + Phosphate [cytosol]
   Genes: alsA and alsB and alsC

31. Allantoin transport in via proton symport (periplasm) (ALLTNt2rpp)
   Allantoin [periplasm] + H+ [periplasm] <=> Allantoin [cytosol] + H+ [cytosol]
   Genes: ybbW

32. L-ascorbate transport via PEP:Pyr PTS (periplasm) (ASCBptspp)
   L-Ascorbate [periplasm] + Phosphoenolpyruvate [cytosol] => L-ascorbate-6-phosphate [cytosol] + Pyruvate [cytosol]
   Genes: ulaC and ulaA and ptsH and ptsI and ulaB

33. L-asparagine reversible transport via proton symport (periplasm) (ASNt2rpp)
   L-Asparagine [periplasm] + H+ [periplasm] <=> L-Asparagine [cytosol] + H+ [cytosol]
   Genes: ansP

34. L-aspartate transport via ABC system (periplasm) (ASPabcpp), EC 3.6.3.21
   L-Aspartate [periplasm] + ATP [cytosol] + H2O [cytosol] => ADP [cytosol] + L-Aspartate [cytosol] + H+ [cytosol] + Phosphate [cytosol]
   Genes: gltJ and gltL and gltI and gltK

35. Succinate:aspartate antiporter (periplasm) (SUCASPtpp)
   L-Aspartate [periplasm] + Succinate [cytosol] <=> L-Aspartate [cytosol] + Succinate [periplasm]
   Genes: dcuA or dcuB or dcuC

36. L-aspartate uptake via facillitated diffusion (ASPtpp)
   L-Aspartate [periplasm] <=> L-Aspartate [cytosol]
   Genes: dauA

37. Succinate transport via proton symport (2 H) (periplasm) (SUCCt2_2pp)
   2 H+ [periplasm] + Succinate [periplasm] => 2 H+ [cytosol] + Succinate [cytosol]
   Genes: dctA or satP

38. Succinate:fumarate antiporter (periplasm) (SUCFUMtpp)
   Fumarate [periplasm] + Succinate [cytosol] <=> Fumarate [cytosol] + Succinate [periplasm]
   Genes: dcuB or dcuC or dcuA

39. Fumarate transport via diffusion in (periplasm) (FUMt1pp)
   Fumarate [periplasm] <=> Fumarate [cytosol]
   Genes: dauA

40. Tartrate/succinate antiporter (periplasm) (TARTRt7pp)
   Succinate [cytosol] + L-tartrate [periplasm] <=> Succinate [periplasm] + L-tartrate [cytosol]
   Genes: ttdT

41. Succintate transport via proton symport (3 H) (periplasm) (SUCCt2_3pp)
   3 H+ [periplasm] + Succinate [periplasm] => 3 H+ [cytosol] + Succinate [cytosol]
   Genes: dcuB or dcuA

42. Citrate transport via succinate antiport (periplasm) (CITt7pp)
   Citrate [periplasm] + Succinate [cytosol] => Citrate [cytosol] + Succinate [periplasm]
   Genes: citT

43. Citrate transport out via proton antiport (periplasm) (CITt3pp)
   Citrate [cytosol] + H+ [periplasm] => Citrate [periplasm] + H+ [cytosol]

44. Succinate:malate antiporter (periplasm) (SUCMALtpp)
   L-Malate [periplasm] + Succinate [cytosol] <=> L-Malate [cytosol] + Succinate [periplasm]
   Genes: dcuA or dcuB or dcuC

45. L-malate transport out via proton antiport (periplasm) (MALt3pp)
   H+ [periplasm] + L-Malate [cytosol] => H+ [cytosol] + L-Malate [periplasm]

46. Malate transport via proton symport (2 H) (periplasm) (MALt2_2pp)
   2 H+ [periplasm] + L-Malate [periplasm] => 2 H+ [cytosol] + L-Malate [cytosol]
   Genes: dctA

47. Malate transport via proton symport (3 H) (periplasm) (MALt2_3pp)
   3 H+ [periplasm] + L-Malate [periplasm] => 3 H+ [cytosol] + L-Malate [cytosol]
   Genes: dcuB or dcuA

48. Succinate:D-tartrate antiporter (periplasm) (SUCTARTtpp)
   Succinate [cytosol] + D-tartrate [periplasm] <=> Succinate [periplasm] + D-tartrate [cytosol]
   Genes: dcuB

49. Succinate transport via diffusion in (periplasm) (SUCCt1pp)
   Succinate [periplasm] <=> Succinate [cytosol]
   Genes: dauA

50. L-aspartate transport in via proton symport (periplasm) (ASPt2pp)
   L-Aspartate [periplasm] + H+ [periplasm] => L-Aspartate [cytosol] + H+ [cytosol]
   Genes: gltP

51. Guanine transport via diffusion (periplasm) (GUAtpp)
   Guanine [periplasm] <=> Guanine [cytosol]
   Genes: ghxQ or ghxP

52. Aspartate transport via proton symport (2 H) (periplasm) (ASPt2_2pp)
   L-Aspartate [periplasm] + 2 H+ [periplasm] => L-Aspartate [cytosol] + 2 H+ [cytosol]
   Genes: dctA

53. Hypoxanthine transport (periplasm) (HYXNtpp)
   Hypoxanthine [periplasm] <=> Hypoxanthine [cytosol]
   Genes: ghxP or ghxQ

54. Nicotinic acid uptake (periplasm) (NACtpp)
   Nicotinate [periplasm] => Nicotinate [cytosol]

55. L-asparate transport via proton symport (3 H) (periplasm) (ASPt2_3pp)
   L-Aspartate [periplasm] + 3 H+ [periplasm] => L-Aspartate [cytosol] + 3 H+ [cytosol]
   Genes: dcuA or dcuB

56. Carnitine/butyrobetaine antiporter (periplasm) (CRNt7pp)
   L-Carnitine [periplasm] + Gamma-butyrobetaine [cytosol] => L-Carnitine [cytosol] + Gamma-butyrobetaine [periplasm]
   Genes: caiT

57. L-carnitine outward transport (H+ antiport) (CRNt2rpp)
   L-Carnitine [periplasm] + H+ [periplasm] <=> L-Carnitine [cytosol] + H+ [cytosol]
   Genes: proP

58. Deoxyguanosine transport in via proton symport (periplasm) (DGSNt2pp)
   Deoxyguanosine [periplasm] + H+ [periplasm] => Deoxyguanosine [cytosol] + H+ [cytosol]
   Genes: nupG

59. Deoxyinosine transport in via proton symport (periplasm) (DINSt2pp)
   Deoxyinosine [periplasm] + H+ [periplasm] => Deoxyinosine [cytosol] + H+ [cytosol]
   Genes: nupG

60. Deoxyuridine transport in via proton symport (periplasm) (DURIt2pp)
   Deoxyuridine [periplasm] + H+ [periplasm] => Deoxyuridine [cytosol] + H+ [cytosol]
   Genes: nupC or nupG

61. D-fructose transport via PEP:Pyr PTS (periplasm) (FRUptspp)
   D-Fructose [periplasm] + Phosphoenolpyruvate [cytosol] => D-Fructose 1-phosphate [cytosol] + Pyruvate [cytosol]
   Genes: ptsH and fruA and fruB and ptsI

62. L-fucose transport via proton symport (periplasm) (FUCtpp)
   L-Fucose [periplasm] + H+ [periplasm] <=> L-Fucose [cytosol] + H+ [cytosol]
   Genes: fucP

63. D-galactarte transport via proton symport, reversible (periplasm) (GALCTt2rpp)
   D-Galactarate [periplasm] + H+ [periplasm] <=> D-Galactarate [cytosol] + H+ [cytosol]
   Genes: gudP or garP

64. D-galactose transport in via proton symport (periplasm) (GALt2pp)
   D-Galactose [periplasm] + H+ [periplasm] => D-Galactose [cytosol] + H+ [cytosol]
   Genes: galP

65. Fumarate transport via proton symport (2 H) (periplasm) (FUMt2_2pp)
   Fumarate [periplasm] + 2 H+ [periplasm] => Fumarate [cytosol] + 2 H+ [cytosol]
   Genes: dctA

66. Fumarate transport via proton symport (3 H) (periplasm) (FUMt2_3pp)
   Fumarate [periplasm] + 3 H+ [periplasm] => Fumarate [cytosol] + 3 H+ [cytosol]
   Genes: dcuA or dcuB or dcuC

67. Cytosine transport in via proton symport (periplasm) (CSNt2pp)
   Cytosine [periplasm] + H+ [periplasm] => Cytosine [cytosol] + H+ [cytosol]
   Genes: codB

68. Cyanate transport via proton symport (periplasm) (CYNTt2pp)
   Cyanate [periplasm] + H+ [periplasm] => Cyanate [cytosol] + H+ [cytosol]
   Genes: cynX

69. D-sorbitol transport via PEP:Pyr PTS (periplasm) (SBTptspp)
   Phosphoenolpyruvate [cytosol] + D-Sorbitol [periplasm] => Pyruvate [cytosol] + D-Sorbitol 6-phosphate [cytosol]
   Genes: ptsI and srlB and srlE and srlA and ptsH

70. Cytidine transport in via proton symport (periplasm) (CYTDt2pp_copy1)
   Cytidine [periplasm] + H+ [periplasm] => Cytidine [cytosol] + H+ [cytosol]
   Genes: nupC or nupG

71. Cytidine transport in via proton symport (periplasm) (CYTDt2pp_copy2)
   Cytidine [periplasm] + H+ [periplasm] <=> Cytidine [cytosol] + H+ [cytosol]
   Genes: xapB

72. Deoxyadenosine transport in via proton symport (periplasm) (DADNt2pp)
   Deoxyadenosine [periplasm] + H+ [periplasm] => Deoxyadenosine [cytosol] + H+ [cytosol]
   Genes: nupC or nupG

73. Deoxycytidine transport in via proton symport (periplasm) (DCYTt2pp)
   Deoxycytidine [periplasm] + H+ [periplasm] => Deoxycytidine [cytosol] + H+ [cytosol]
   Genes: nupC or nupG

74. Acetaldehyde reversible transport (periplasm) (ACALDtpp)
   Acetaldehyde [periplasm] <=> Acetaldehyde [cytosol]
   Genes: none (spontaneous)

75. 2-dehydro-3-deoxy-D-gluconate transport via proton symport, reversible (periplasm) (DDGLCNt2rpp)
   2-Dehydro-3-deoxy-D-gluconate [periplasm] + H+ [periplasm] <=> 2-Dehydro-3-deoxy-D-gluconate [cytosol] + H+ [cytosol]
   Genes: kdgT

76. Butanesulfonate transport via ABC system (periplasm) (BUTSO3abcpp)
   ATP [cytosol] + Butanesulfonate [periplasm] + H2O [cytosol] => ADP [cytosol] + Butanesulfonate [cytosol] + H+ [cytosol] + Phosphate [cytosol]
   Genes: (ssuC and ssuB and ssuA) or (tauB and tauA and tauC)

77. Ethanesulfonate transport via ABC system (periplasm) (ETHSO3abcpp)
   ATP [cytosol] + Ethanesulfonate [periplasm] + H2O [cytosol] => ADP [cytosol] + Ethanesulfonate [cytosol] + H+ [cytosol] + Phosphate [cytosol]
   Genes: ssuC and ssuB and ssuA

78. Butyrate transport via proton symport, reversible (periplasm) (BUTt2rpp)
   Butyrate (n-C4:0) [periplasm] + H+ [periplasm] <=> Butyrate (n-C4:0) [cytosol] + H+ [cytosol]
   Genes: atoE

79. Enterochelin transport (secretion) (FEENTERtpp)
   Enterochelin [cytosol] + H+ [periplasm] => Enterochelin [periplasm] + H+ [cytosol]
   Genes: entS

80. Putrescine transport in via proton symport (PTRCt2pp)
   H+ [periplasm] + Putrescine [periplasm] => H+ [cytosol] + Putrescine [cytosol]
   Genes: potE or puuP or plaP

81. Putrescine/ornithine antiporter (periplasm) (PTRCORNt7pp)
   Ornithine [cytosol] + Putrescine [periplasm] <=> Ornithine [periplasm] + Putrescine [cytosol]
   Genes: potE

82. Ornithine transport via ABC system (periplasm) (ORNabcpp), EC 3.6.3.21
   ATP [cytosol] + H2O [cytosol] + Ornithine [periplasm] => ADP [cytosol] + H+ [cytosol] + Ornithine [cytosol] + Phosphate [cytosol]
   Genes: hisM and hisQ and hisP and argT

83. Arginine/ornithine antiporter (periplasm) (ARGORNt7pp)
   L-Arginine [periplasm] + Ornithine [cytosol] <=> L-Arginine [cytosol] + Ornithine [periplasm]
   Genes: ydgI

84. Arginine/agmatine antiport (periplasm) (ARGAGMt7pp)
   Agmatine [cytosol] + L-Arginine [periplasm] <=> Agmatine [periplasm] + L-Arginine [cytosol]
   Genes: adiC

85. L-arginine transport out via proton antiport (cytoplasm to periplasm) (ARGt3pp)
   L-Arginine [cytosol] + H+ [periplasm] => L-Arginine [periplasm] + H+ [cytosol]
   Genes: argO

86. L-arginine transport via ABC system (periplasm) (ARGabcpp), EC 3.6.3.21
   L-Arginine [periplasm] + ATP [cytosol] + H2O [cytosol] => ADP [cytosol] + L-Arginine [cytosol] + H+ [cytosol] + Phosphate [cytosol]
   Genes: (hisQ and hisP and argT and hisM) or (artP and artJ and artI and artQ and artM)

87. Sulfoacetate transport via ABC system (periplasm) (SULFACabcpp)
   ATP [cytosol] + H2O [cytosol] + Sulfoacetate [periplasm] => ADP [cytosol] + H+ [cytosol] + Phosphate [cytosol] + Sulfoacetate [cytosol]
   Genes: ssuC and ssuB and ssuA

88. Protoheme transport via ABC system (periplasm) (PHEMEabcpp), EC 3.6.3.41
   ATP [cytosol] + H2O [cytosol] + Protoheme [cytosol] => ADP [cytosol] + H+ [cytosol] + Protoheme [periplasm] + Phosphate [cytosol]
   Genes: ccmD and ccmC and ccmE and ccmB and ccmA

89. L-methionine S-oxide transport via ABC system (periplasm) (METSOX1abcpp)
   ATP [cytosol] + H2O [cytosol] + L-Methionine Sulfoxide [periplasm] => ADP [cytosol] + H+ [cytosol] + L-Methionine Sulfoxide [cytosol] + Phosphate [cytosol]

90. Cronobetaine outward transport (H+ antiport) (CTBTt2rpp)
   Crotonobetaine [periplasm] + H+ [periplasm] <=> Crotonobetaine [cytosol] + H+ [cytosol]
   Genes: proP

91. Phenylacetaldehyde reversible transport via proton symport (periplasm) (PACALDt2rpp)
   H+ [periplasm] + Phenylacetaldehyde [periplasm] <=> H+ [cytosol] + Phenylacetaldehyde [cytosol]

92. Lipoate transport via proton symport (periplasm) (LIPOt2pp)
   H+ [periplasm] + Lipoate [periplasm] => H+ [cytosol] + Lipoate [cytosol]

93. Isethionate transport via ABC system (periplasm) (ISETACabcpp)
   ATP [cytosol] + H2O [cytosol] + Isethionic acid [periplasm] => ADP [cytosol] + H+ [cytosol] + Isethionic acid [cytosol] + Phosphate [cytosol]
   Genes: (tauA and tauB and tauC) or (ssuB and ssuC and ssuA)

94. Na+/myo-inositol symporter (periplasm) (INOSTt4pp)
   Myo-Inositol [periplasm] + Sodium [periplasm] => Myo-Inositol [cytosol] + Sodium [cytosol]
   Genes: yidK

95. L-methionine R-oxide transport via ABC system (periplasm) (METSOX2abcpp)
   ATP [cytosol] + H2O [cytosol] + L-methionine-R-sulfoxide [periplasm] => ADP [cytosol] + H+ [cytosol] + L-methionine-R-sulfoxide [cytosol] + Phosphate [cytosol]

96. Methanesulfonate transport via ABC system (periplasm) (MSO3abcpp)
   ATP [cytosol] + H2O [cytosol] + Methanesulfonate [periplasm] => ADP [cytosol] + H+ [cytosol] + Methanesulfonate [cytosol] + Phosphate [cytosol]
   Genes: ssuB and ssuA and ssuC

97. Formaldehyde transport via diffusion (periplasm) (FALDtpp)
   Formaldehyde [periplasm] <=> Formaldehyde [cytosol]
   Genes: none (spontaneous)

98. Shikimate transport in via proton symport (periplasm) (SKMt2pp)
   H+ [periplasm] + Shikimate [periplasm] => H+ [cytosol] + Shikimate [cytosol]
   Genes: shiA

99. L-lactate reversible transport via proton symport (periplasm) (L_LACt2rpp)
   H+ [periplasm] + L-Lactate [periplasm] <=> H+ [cytosol] + L-Lactate [cytosol]
   Genes: lldP or glcA

100. Maltose transport via ABC system (periplasm) (MALTabcpp), EC 3.6.3.19
   ATP [cytosol] + H2O [cytosol] + Maltose [periplasm] => ADP [cytosol] + H+ [cytosol] + Maltose [cytosol] + Phosphate [cytosol]
   Genes: malF and malK and malG and malE

101. Maltohexaose transport via ABC system (periplasm) (MALTHXabcpp)
   ATP [cytosol] + H2O [cytosol] + Maltohexaose [periplasm] => ADP [cytosol] + H+ [cytosol] + Maltohexaose [cytosol] + Phosphate [cytosol]
   Genes: malE and malG and malF and malK

102. Maltopentaose transport via ABC system (periplasm) (MALTPTabcpp)
   ATP [cytosol] + H2O [cytosol] + Maltopentaose [periplasm] => ADP [cytosol] + H+ [cytosol] + Maltopentaose [cytosol] + Phosphate [cytosol]
   Genes: malK and malG and malF and malE

103. Maltotriose transport via ABC system (periplasm) (MALTTRabcpp), EC 3.6.3
   ATP [cytosol] + H2O [cytosol] + Maltotriose [periplasm] => ADP [cytosol] + H+ [cytosol] + Maltotriose [cytosol] + Phosphate [cytosol]
   Genes: malE and malK and malF and malG

104. Maltotetraose transport via ABC system (periplasm) (MALTTTRabcpp), EC 3.6.3
   ATP [cytosol] + H2O [cytosol] + Maltotetraose [periplasm] => ADP [cytosol] + H+ [cytosol] + Maltotetraose [cytosol] + Phosphate [cytosol]
   Genes: malF and malG and malE and malK

105. Mannose-6-phosphate transport via phosphate antiport (periplasm) (MAN6Pt6_2pp)
   D-Mannose 6-phosphate [periplasm] + 2 Phosphate [cytosol] => D-Mannose 6-phosphate [cytosol] + 2 Phosphate [periplasm]
   Genes: uhpT

106. Coprogen transport via ABC system (periplasm) (CPGNabcpp)
   ATP [cytosol] + Coprogen [periplasm] + H2O [cytosol] => ADP [cytosol] + Coprogen [cytosol] + H+ [cytosol] + Phosphate [cytosol]
   Genes: fhuC and fhuB and fhuD

107. 2-O-alpha-mannosyl-D-glycerate transport via PEP:Pyr PTS (periplasm) (MANGLYCptspp)
   2(alpha-D-Mannosyl)-D-glycerate [periplasm] + Phosphoenolpyruvate [cytosol] => 2(alpha-D-Mannosyl-6-phosphate)-D-glycerate [cytosol] + Pyruvate [cytosol]
   Genes: ptsH and mngA and ptsI

108. Cobinamide transport via ABC system (uptake, periplasm) (CBIuabcpp), EC 3.6.3.33
   ATP [cytosol] + Cobinamide [periplasm] + H2O [cytosol] => ADP [cytosol] + Cobinamide [cytosol] + H+ [cytosol] + Phosphate [cytosol]
   Genes: btuC and btuF and btuD

109. L-rhamnose transport via proton symport (periplasm) (RMNtpp)
   H+ [periplasm] + L-Rhamnose [periplasm] => H+ [cytosol] + L-Rhamnose [cytosol]
   Genes: rhaT

110. Mannitol transport via PEP:Pyr PTS (periplasm) (MNLptspp)
   D-Mannitol [periplasm] + Phosphoenolpyruvate [cytosol] => D-Mannitol 1-phosphate [cytosol] + Pyruvate [cytosol]
   Genes: (ptsH and mtlA and ptsI) or (ptsH and cmtB and cmtA and ptsI) or (ptsH and srlB and srlA and srlE and ptsI)

111. NMN permease (periplasm) (NMNPtpp)
   NMN [periplasm] => NMN [cytosol]
   Genes: pnuC

112. Pantothenate sodium symporter (periplasm) (PNTOt4pp)
   Sodium [periplasm] + (R)-Pantothenate [periplasm] => Sodium [cytosol] + (R)-Pantothenate [cytosol]
   Genes: panF

113. D-methionine transport via ABC system (periplasm) (METDabcpp)
   ATP [cytosol] + H2O [cytosol] + D-Methionine [periplasm] => ADP [cytosol] + H+ [cytosol] + D-Methionine [cytosol] + Phosphate [cytosol]
   Genes: metI and metN and metQ

114. L-idonate transport via proton symport, reversible (periplasm) (IDONt2rpp), EC 3.6.3
   H+ [periplasm] + L-Idonate [periplasm] <=> H+ [cytosol] + L-Idonate [cytosol]
   Genes: idnT

115. L-proline transport via ABC system (periplasm) (PROabcpp)
   ATP [cytosol] + H2O [cytosol] + L-Proline [periplasm] => ADP [cytosol] + H+ [cytosol] + Phosphate [cytosol] + L-Proline [cytosol]
   Genes: proV and proW and proX

116. L-proline reversible transport via proton symport (periplasm) (PROt2rpp)
   H+ [periplasm] + L-Proline [periplasm] <=> H+ [cytosol] + L-Proline [cytosol]
   Genes: proP or proY

117. Na+/Proline-L symporter (periplasm) (PROt4pp)
   Sodium [periplasm] + L-Proline [periplasm] => Sodium [cytosol] + L-Proline [cytosol]
   Genes: putP

118. Putrescine transport via ABC system (periplasm) (PTRCabcpp), EC 3.6.3.31
   ATP [cytosol] + H2O [cytosol] + Putrescine [periplasm] => ADP [cytosol] + H+ [cytosol] + Phosphate [cytosol] + Putrescine [cytosol]
   Genes: (potF and potG and potI and potH) or (ydcS and ydcU and ydcT and ydcV) or (potB and potA and potC and potD)

119. L-Lyxose transport via proton symport (periplasm) (LYXt2pp)
   H+ [periplasm] + L-Lyxose [periplasm] => H+ [cytosol] + L-Lyxose [cytosol]
   Genes: rhaT

120. Adenosylcobalamin transport via ABC system (periplasm) (ADOCBLabcpp)
   Adenosylcobalamin [periplasm] + ATP [cytosol] + H2O [cytosol] => Adenosylcobalamin [cytosol] + ADP [cytosol] + H+ [cytosol] + Phosphate [cytosol]
   Genes: btuD and btuF and btuC

121. L-carnitine transport via ABC system (periplasm) (CRNabcpp)
   ATP [cytosol] + L-Carnitine [periplasm] + H2O [cytosol] => ADP [cytosol] + L-Carnitine [cytosol] + H+ [cytosol] + Phosphate [cytosol]
   Genes: proX and proV and proW

122. Crotonobetaine transport via ABC system (periplasm) (CTBTabcpp)
   ATP [cytosol] + Crotonobetaine [periplasm] + H2O [cytosol] => ADP [cytosol] + Crotonobetaine [cytosol] + H+ [cytosol] + Phosphate [cytosol]
   Genes: proW and proV and proX

123. D-fructuronate transport via proton symport, reversible (periplasm) (FRUURt2rpp)
   D-Fructuronate [periplasm] + H+ [periplasm] <=> D-Fructuronate [cytosol] + H+ [cytosol]
   Genes: gntP

124. D-ribose transport via ABC system (periplasm) (RIBabcpp), EC 3.6.3.17
   ATP [cytosol] + H2O [cytosol] + D-Ribose [periplasm] => ADP [cytosol] + H+ [cytosol] + Phosphate [cytosol] + D-Ribose [cytosol]
   Genes: (ytfT and ytfQ and ytfR and yjfF) or (rbsC and rbsB and rbsA and rbsD) or (alsB and alsC and alsA)

125. D-glycerate transport via proton symport, reversible (periplasm) (GLYCAt2rpp)
   (R)-Glycerate [periplasm] + H+ [periplasm] <=> (R)-Glycerate [cytosol] + H+ [cytosol]
   Genes: garP or gudP

126. Glycerol-3-phosphate : phosphate antiporter (periplasm) (GLYC3Pt6pp)
   Glycerol 3-phosphate [periplasm] + Phosphate [cytosol] => Glycerol 3-phosphate [cytosol] + Phosphate [periplasm]
   Genes: glpT

127. S-methylmethionine permease (periplasm) (MMETt2pp)
   H+ [periplasm] + S-Methyl-L-methionine [periplasm] => H+ [cytosol] + S-Methyl-L-methionine [cytosol]
   Genes: mmuP

128. Glycolate transport via sodium symport (periplasm) (GLYCLTt4pp)
   Glycolate [periplasm] + Sodium [periplasm] => Glycolate [cytosol] + Sodium [cytosol]
   Genes: actP

129. Glycolate transport via proton symport, reversible (periplasm) (GLYCLTt2rpp)
   Glycolate [periplasm] + H+ [periplasm] <=> Glycolate [cytosol] + H+ [cytosol]
   Genes: lldP or glcA

130. Glycerol transport via channel (periplasm) (GLYCtpp)
   Glycerol [cytosol] <=> Glycerol [periplasm]
   Genes: glpF (can also be spontaneous)

131. H2O transport via diffusion (periplasm) (H2Otpp)
   H2O [periplasm] <=> H2O [cytosol]
   Genes: aqpZ (can also be spontaneous)

132. L-glutamine transport via ABC system (periplasm) (GLNabcpp), EC 3.6.3.21
   ATP [cytosol] + L-Glutamine [periplasm] + H2O [cytosol] => ADP [cytosol] + L-Glutamine [cytosol] + H+ [cytosol] + Phosphate [cytosol]
   Genes: glnH and glnQ and glnP

133. L-glutamate transport via ABC system (periplasm) (GLUabcpp), EC 3.6.3.21
   ATP [cytosol] + L-Glutamate [periplasm] + H2O [cytosol] => ADP [cytosol] + L-Glutamate [cytosol] + H+ [cytosol] + Phosphate [cytosol]
   Genes: gltK and gltI and gltJ and gltL

134. 4-aminobutyrate/glutamate antiport (periplasm) (GLUABUTt7pp)
   4-Aminobutanoate [cytosol] + L-Glutamate [periplasm] <=> 4-Aminobutanoate [periplasm] + L-Glutamate [cytosol]
   Genes: gadC

135. 4-aminobutyrate transport in via proton symport (periplasm) (ABUTt2pp)
   4-Aminobutanoate [periplasm] + H+ [periplasm] => 4-Aminobutanoate [cytosol] + H+ [cytosol]
   Genes: gabP

136. L-glutamate transport via proton symport, reversible (periplasm) (GLUt2rpp)
   L-Glutamate [periplasm] + H+ [periplasm] <=> L-Glutamate [cytosol] + H+ [cytosol]
   Genes: gltP

137. 3-hydroxycinnamic acid transport via proton symport, reversible (periplasm) (HCINNMt2rpp)
   3-hydroxycinnamic acid [periplasm] + H+ [periplasm] <=> 3-hydroxycinnamic acid [cytosol] + H+ [cytosol]
   Genes: mhpT

138. L-histidine transport via ABC system (periplasm) (HISabcpp), EC 3.6.3.21
   ATP [cytosol] + H2O [cytosol] + L-Histidine [periplasm] => ADP [cytosol] + H+ [cytosol] + L-Histidine [cytosol] + Phosphate [cytosol]
   Genes: hisM and hisP and hisQ and hisJ

139. L-histidine reversible transport via proton symport (periplasm) (HISt2rpp)
   H+ [periplasm] + L-Histidine [periplasm] <=> H+ [cytosol] + L-Histidine [cytosol]
   Genes: aroP

140. Na+/glutamate symport (periplasm) (GLUt4pp)
   L-Glutamate [periplasm] + Sodium [periplasm] => L-Glutamate [cytosol] + Sodium [cytosol]
   Genes: gltS

141. Glyceraldehyde facilitated diffusion (periplasm) (GLYALDtpp)
   D-Glyceraldehyde [periplasm] <=> D-Glyceraldehyde [cytosol]
   Genes: glpF

142. 1,4-alpha-D-glucan transport via ABC system (periplasm) (14GLUCANabcpp)
   1,4-alpha-D-glucan [periplasm] + ATP [cytosol] + H2O [cytosol] => 1,4-alpha-D-glucan [cytosol] + ADP [cytosol] + H+ [cytosol] + Phosphate [cytosol]
   Genes: malG and malE and malK and malF

143. Galactitol transport via PEP:Pyr PTS (periplasm) (GALTptspp)
   Galactitol [periplasm] + Phosphoenolpyruvate [cytosol] => Galactitol 1-phosphate [cytosol] + Pyruvate [cytosol]
   Genes: gatC and ptsH and gatA and gatB and ptsI

144. D-galacturonate transport via proton symport, reversible (periplasm) (GALURt2rpp)
   D-Galacturonate [periplasm] + H+ [periplasm] <=> D-Galacturonate [cytosol] + H+ [cytosol]
   Genes: exuT

145. D-gluconate transport via proton symport, reversible (periplasm) (GLCNt2rpp)
   D-Gluconate [periplasm] + H+ [periplasm] <=> D-Gluconate [cytosol] + H+ [cytosol]
   Genes: gntP or gntU or gntT or idnT

146. D-glucose transport via PEP:Pyr PTS (periplasm) (GLCptspp)
   D-Glucose [periplasm] + Phosphoenolpyruvate [cytosol] => D-Glucose 6-phosphate [cytosol] + Pyruvate [cytosol]
   Genes: (malX and ptsH and crr and ptsI) or (ptsG and ptsI and ptsH and crr) or (manZ and ptsH and manY and manX and ptsI)

147. D-glucarate transport via proton symport, reversible (periplasm) (GLCRt2rpp)
   D-Glucarate [periplasm] + H+ [periplasm] <=> D-Glucarate [cytosol] + H+ [cytosol]
   Genes: garP or gudP

148. D-glucose transport in via proton symport (periplasm) (GLCt2pp)
   D-Glucose [periplasm] + H+ [periplasm] => D-Glucose [cytosol] + H+ [cytosol]
   Genes: galP

149. Urea transport via facilitate diffusion (periplasm) (UREAtpp)
   Urea [periplasm] <=> Urea [cytosol]
   Genes: glpF

150. Xanthine transport in via proton symport (periplasm) (XANt2pp)
   H+ [periplasm] + Xanthine [periplasm] => H+ [cytosol] + Xanthine [cytosol]
   Genes: xanQ or xanP or uacT

151. Sn-Glycerol 3-phosphate transport via ABC system (periplasm) (GLYC3Pabcpp), EC 3.6.3.20
   ATP [cytosol] + Glycerol 3-phosphate [periplasm] + H2O [cytosol] => ADP [cytosol] + Glycerol 3-phosphate [cytosol] + H+ [cytosol] + Phosphate [cytosol]
   Genes: ugpA and ugpE and ugpB and ugpC

152. 3-phenylpropionate transport via proton symport, reversible (periplasm) (PPPNt2rpp)
   H+ [periplasm] + Phenylpropanoate [periplasm] <=> H+ [cytosol] + Phenylpropanoate [cytosol]
   Genes: hcaT

153. D-glucuronate transport via proton symport, reversible (periplasm) (GLCURt2rpp)
   D-Glucuronate [periplasm] + H+ [periplasm] <=> D-Glucuronate [cytosol] + H+ [cytosol]
   Genes: kdgT or exuT

154. N-acetylmuramate transport via PEP:Pyr PTS (periplasm) (ACMUMptspp)
   N-Acetylmuramate [periplasm] + Phosphoenolpyruvate [cytosol] => N-acetylmuramate 6-phosphate [cytosol] + Pyruvate [cytosol]
   Genes: crr and ptsI and ptsH and murP

155. D-galactose transport via ABC system (periplasm) (GALabcpp), EC 3.6.3.17
   ATP [cytosol] + D-Galactose [periplasm] + H2O [cytosol] => ADP [cytosol] + D-Galactose [cytosol] + H+ [cytosol] + Phosphate [cytosol]
   Genes: (mglC and mglA and mglB) or (ytfQ and ytfT and ytfR and yjfF)

156. Guanine transport in via proton symport (periplasm) (GUAt2pp)
   Guanine [periplasm] + H+ [periplasm] => Guanine [cytosol] + H+ [cytosol]
   Genes: xanP

157. 3-(3-hydroxyphenyl)propionate transport via proton symport, reversible (periplasm) (HPPPNt2rpp)
   3-(3-hydroxy-phenyl)propionate [periplasm] + H+ [periplasm] <=> 3-(3-hydroxy-phenyl)propionate [cytosol] + H+ [cytosol]
   Genes: mhpT

158. Aerobactin transport via ABC system (periplasm) (ARBTNabcpp)
   Aerobactin [periplasm] + ATP [cytosol] + H2O [cytosol] => ADP [cytosol] + Aerobactin [cytosol] + H+ [cytosol] + Phosphate [cytosol]
   Genes: fhuC and fhuB and fhuD

159. Arsenite efflux via ATP hydrolysis (periplasm) (ASO3t8pp), EC 3.6.3.16
   Arsenite [cytosol] + ATP [cytosol] + H2O [cytosol] => ADP [cytosol] + Arsenite [periplasm] + H+ [cytosol] + Phosphate [cytosol]
   Genes: arsB

160. H2s transport (periplasm) (H2St1pp)
   Hydrogen sulfide [cytosol] => Hydrogen sulfide [periplasm]
   Genes: none (spontaneous)

161. Cellobiose transport via PEPPyr PTS (CELBpts)
   Cellobiose [extracellular space] + Phosphoenolpyruvate [cytosol] => 6-Phospho-beta-D-glucosyl-(1,4)-D-glucose [cytosol] + Pyruvate [cytosol]
   Genes: (ascF and ptsI and ptsH) or (ptsI and chbB and chbC and chbA and ptsH)

162. D-mannose transport via PEP:Pyr PTS (periplasm) (MANptspp)
   D-Mannose [periplasm] + Phosphoenolpyruvate [cytosol] => D-Mannose 6-phosphate [cytosol] + Pyruvate [cytosol]
   Genes: manZ and manY and manX and ptsI and ptsH

163. Maltose transport via PEP:Pyr PTS (periplasm) (MALTptspp)
   Maltose [periplasm] + Phosphoenolpyruvate [cytosol] => Maltose 6'-phosphate [cytosol] + Pyruvate [cytosol]
   Genes: malX and crr and ptsH and ptsI

164. D-cysteine uptake via ABC system (periplasm) (CYSDabcpp)
   ATP [cytosol] + D-Cysteine [periplasm] + H2O [cytosol] => ADP [cytosol] + D-Cysteine [cytosol] + H+ [cytosol] + Phosphate [cytosol]

165. D-glucose transport via ABC system (periplasm) (GLCabcpp), EC 3.6.3.17
   ATP [cytosol] + D-Glucose [periplasm] + H2O [cytosol] => ADP [cytosol] + D-Glucose [cytosol] + H+ [cytosol] + Phosphate [cytosol]
   Genes: mglA and mglC and mglB

166. L-homoserineserine efflux via proton symport (HOMt2pp)
   H+ [periplasm] + L-Homoserine [cytosol] => H+ [cytosol] + L-Homoserine [periplasm]
   Genes: rhtA or rhtB

167. O-Acetyl-L-serine export via facilitated transport (ACSERtpp)
   O-Acetyl-L-serine [cytosol] => O-Acetyl-L-serine [periplasm]
   Genes: eamB or eamA

168. 2-Acyl-sn-glycero-3-phosphoethanolamine (n-C12:0) transporter via facilitated diffusion (periplasm) (2AGPE120tipp)
   2-Acyl-sn-glycero-3-phosphoethanolamine (n-C12:0) [periplasm] => 2-Acyl-sn-glycero-3-phosphoethanolamine (n-C12:0) [cytosol]
   Genes: lplT

169. Sn-glycerol-3-phosphoglycerol transport via ABC system (periplasm) (G3PGabcpp)
   ATP [cytosol] + Glycerophosphoglycerol [periplasm] + H2O [cytosol] => ADP [cytosol] + Glycerophosphoglycerol [cytosol] + H+ [cytosol] + Phosphate [cytosol]
   Genes: ugpC and ugpE and ugpB and ugpA

170. Sn-glycerol-3-phosphoethanolamine transport via ABC system (periplasm) (G3PIabcpp)
   ATP [cytosol] + Sn-Glycero-3-phospho-1-inositol [periplasm] + H2O [cytosol] => ADP [cytosol] + Sn-Glycero-3-phospho-1-inositol [cytosol] + H+ [cytosol] + Phosphate [cytosol]
   Genes: ugpC and ugpE and ugpB and ugpA

171. Sn-glycerol-3-phosphoserine transport via ABC system (periplasm) (G3PSabcpp)
   ATP [cytosol] + Glycerophosphoserine [periplasm] + H2O [cytosol] => ADP [cytosol] + Glycerophosphoserine [cytosol] + H+ [cytosol] + Phosphate [cytosol]
   Genes: ugpC and ugpE and ugpB and ugpA

172. 2-Acyl-sn-glycero-3-phosphatidate (n-C12:0) transporter via facilitated diffusion (periplasm) (2AGPA120tipp)
   2-dodecanoyl-sn-glycerol 3-phosphate [periplasm] => 2-dodecanoyl-sn-glycerol 3-phosphate [cytosol]
   Genes: lplT

173. 2-Acyl-sn-glycero-3-phosphoglycerol (n-C18:0) transporter via facilitated diffusion (periplasm) (2AGPG180tipp)
   2-Acyl-sn-glycero-3-phosphoglycerol (n-C18:0) [periplasm] => 2-Acyl-sn-glycero-3-phosphoglycerol (n-C18:0) [cytosol]
   Genes: lplT

174. 2-Acyl-sn-glycero-3-phosphoglycerol (n-C14:1) transporter via facilitated diffusion (periplasm) (2AGPG141tipp)
   2-Acyl-sn-glycero-3-phosphoglycerol (n-C14:1) [periplasm] => 2-Acyl-sn-glycero-3-phosphoglycerol (n-C14:1) [cytosol]
   Genes: lplT

175. 2-Acyl-sn-glycero-3-phosphoglycerol (n-C16:1) transporter via facilitated diffusion (periplasm) (2AGPG161tipp)
   2-Acyl-sn-glycero-3-phosphoglycerol (n-C16:1) [periplasm] => 2-Acyl-sn-glycero-3-phosphoglycerol (n-C16:1) [cytosol]
   Genes: lplT

176. 2-Acyl-sn-glycero-3-phosphoglycerol (n-C18:1) transporter via facilitated diffusion (periplasm) (2AGPG181tipp)
   2-Acyl-sn-glycero-3-phosphoglycerol (n-C18:1) [periplasm] => 2-Acyl-sn-glycero-3-phosphoglycerol (n-C18:1) [cytosol]
   Genes: lplT

177. Phosphatidylglycerol transport via ABC system (n-C16:1, periplasm) (PG161abcpp)
   ATP [cytosol] + H2O [cytosol] + Phosphatidylglycerol (dihexadec-9-enoyl, n-C16:1) [cytosol] => ADP [cytosol] + H+ [cytosol] + Phosphatidylglycerol (dihexadec-9-enoyl, n-C16:1) [periplasm] + Phosphate [cytosol]
   Genes: msbA

178. Phosphatidylglycerophosphate transport via ABC system (n-C12:0, periplasm) (PGP120abcpp)
   ATP [cytosol] + H2O [cytosol] + Phosphatidylglycerophosphate (didodecanoyl, n-C12:0) [cytosol] => ADP [cytosol] + H+ [cytosol] + Phosphatidylglycerophosphate (didodecanoyl, n-C12:0) [periplasm] + Phosphate [cytosol]
   Genes: msbA

179. Phosphatidylglycerophosphate transport via ABC system (n-C16:1, periplasm) (PGP161abcpp)
   ATP [cytosol] + H2O [cytosol] + Phosphatidylglycerophosphate (dihexadec-9-enoyl, n-C16:1) [cytosol] => ADP [cytosol] + H+ [cytosol] + Phosphatidylglycerophosphate (dihexadec-9-enoyl, n-C16:1) [periplasm] + Phosphate [cytosol]
   Genes: msbA

180. Phosphatidylglycerophosphate transport via ABC system (n-C18:1, periplasm) (PGP181abcpp)
   ATP [cytosol] + H2O [cytosol] + Phosphatidylglycerophosphate (dioctadec-11-enoyl, n-C18:1) [cytosol] => ADP [cytosol] + H+ [cytosol] + Phosphatidylglycerophosphate (dioctadec-11-enoyl, n-C18:1) [periplasm] + Phosphate [cytosol]
   Genes: msbA

181. Phosphatidate transport via ABC system (n-C12:0, periplasm) (PA120abcpp)
   ATP [cytosol] + H2O [cytosol] + 1,2-didodecanoyl-sn-glycerol 3-phosphate [cytosol] => ADP [cytosol] + H+ [cytosol] + 1,2-didodecanoyl-sn-glycerol 3-phosphate [periplasm] + Phosphate [cytosol]
   Genes: msbA

182. Phosphatidate transport via ABC system (n-C16:0, periplasm) (PA160abcpp)
   ATP [cytosol] + H2O [cytosol] + 1,2-dihexadecanoyl-sn-glycerol 3-phosphate [cytosol] => ADP [cytosol] + H+ [cytosol] + 1,2-dihexadecanoyl-sn-glycerol 3-phosphate [periplasm] + Phosphate [cytosol]
   Genes: msbA

183. D-alanyl-D-alanine (DalaDala) transport via ABC system (periplasm) (ALAALAabcpp)
   D-Alanyl-D-alanine [periplasm] + ATP [cytosol] + H2O [cytosol] => ADP [cytosol] + D-Alanyl-D-alanine [cytosol] + H+ [cytosol] + Phosphate [cytosol]
   Genes: (dppA and dppC and dppB and dppF and dppD) or (ddpA and ddpB and ddpF and ddpC and ddpD)

184. Hexanoate transport via proton symport, reversible (periplasm) (HEXt2rpp)
   H+ [periplasm] + Hexanoate (n-C6:0) [periplasm] <=> H+ [cytosol] + Hexanoate (n-C6:0) [cytosol]
   Genes: atoE

185. Sn-glycerol-3-phosphoethanolamine transport via ABC system (periplasm) (G3PEabcpp)
   ATP [cytosol] + Sn-Glycero-3-phosphoethanolamine [periplasm] + H2O [cytosol] => ADP [cytosol] + Sn-Glycero-3-phosphoethanolamine [cytosol] + H+ [cytosol] + Phosphate [cytosol]
   Genes: ugpC and ugpE and ugpB and ugpA